blankName (saracardoso/Metabolic_Models): Miscellaneous
Organism: Homo sapiens
53 reactions and 68 genes.

1. MAR05407, EC 4.2.1.1
   CO2 + H2O → carbonate  (extracellular)
   Genes: CA12 or CA2 or CA9 or CA14 or CA6 or CA1 or NAE1 or CA3 or CA4 or CA7 or CA5B or CA5A or CA8 or CA13
   Evidence: PMID 10938543, 11493685, 12713833, 12747791, 14640555, 17259996, 17504134, 17826101, 7011879, 7672338 Closed in the default model.

2. MAR05409
   carbonate → H+ + HCO3-  (extracellular) Closed in the default model.

3. MAR03955, EC 4.2.1.1
   CO2 + H2O → H+ + HCO3-  (cytosol)
   Genes: CA12 or CA2 or CA9 or CA14 or CA6 or CA1 or NAE1 or CA3 or CA4 or CA7 or CA5B or CA5A or CA8 or CA13 Closed in the default model.

4. MAR08749
   H+ + HCO3- → carbonate  (cytosol) Closed in the default model.

5. MAR03984, EC 1.11.1.6
   2 H2O2 → 2 H2O + O2  (peroxisome)
   Genes: CAT or ABTB2
   Evidence: PMID 12054464, 1657986

6. MAR04201, EC 1.11.1.6, 1.11.1.7
   H2O2 + methanol → formaldehyde + 2 H2O  (cytosol)
   Genes: PRDX6 or EPX or CAT or PXDN or PXDNL or LPO
   Evidence: PMID 12054464 Closed in the default model.

7. MAR04202, EC 1.1.1.244
   methanol + NAD+ → formaldehyde + H+ + NADH  (cytosol)
   Genes: ADHFE1 or ADH6 or PTGR3 or ADH1A or ADH7 or ADH1B or ADH5 or ADH4 or ADH1C Closed in the default model.

8. MAR05127
   NH4+ → H+ + NH3  (cytosol) Closed in the default model.

9. MAR05128
   NH4+ → H+ + NH3  (extracellular) Closed in the default model.

10. MAR05363, EC 3.6.1.25
   H2O + triphosphate → H+ + Pi + PPi  (cytosol)
   Evidence: PMID 11278456

11. MAR05406, EC 4.2.1.1
   CO2 + H2O → carbonate  (cytosol)
   Genes: CA12 or CA2 or CA9 or CA14 or CA6 or CA1 or NAE1 or CA3 or CA4 or CA7 or CA5B or CA5A or CA8 or CA13
   Evidence: PMID 10938543, 11493685, 12713833, 12747791, 14640555, 17259996, 17504134, 17826101, 7011879, 7672338 Closed in the default model.

12. MAR07794
   H2O + PPi → H+ + 2 Pi  (nucleus)
   Genes: LHPP or PPA2 or PRUNE1 or PPA1

13. MAR08617
   H2O + triphosphate → H+ + Pi + PPi  (mitochondria)

14. MAR08750
   H+ + HCO3- → carbonate  (mitochondria) Closed in the default model.

15. MAR08751, EC 4.2.1.1
   CO2 + H2O → carbonate  (mitochondria)
   Genes: CA5B or CA5A Closed in the default model.

16. MAR08752, EC 1.11.1.7, 1.11.1.8, 1.11.2.2
   H2O2 + methanol → formaldehyde + 2 H2O  (lysosome)
   Genes: MPO or TPO or PRDX6 or EPX or LPO Closed in the default model.

17. Thioredoxin (Ubiquinone 10) Reductase (NADPH), EC 1.8.1.9
   H+ + NADPH + ubiquinone → NADP+ + ubiquinol  (cytosol)
   Genes: TXNRD1
   Evidence: PMID 12435734, 8577704, 8999974

18. Thioredoxin (Ubiquinone 10) Reductase (NADH), EC 1.8.1.9
   H+ + NADH + ubiquinone → NAD+ + ubiquinol  (cytosol)
   Genes: TXNRD1
   Evidence: PMID 12435734, 8577704, 8999974

19. Steroyl Coenzyme A, Hydrogen-Donor:Oxygen Oxidoreductase Polyunsaturated Fatty Acid Biosynthesis, EC 1.14.19.1
   2 ferrocytochrome B5 + 2 H+ + O2 + palmitoyl-CoA → 2 ferricytochrome B5 + 2 H2O + palmitoleoyl-CoA  (cytosol)
   Genes: SCD or SCD5
   Evidence: PMID 15907797, 17530838, 18286258 Closed in the default model.

20. Steroyl Coenzyme A, Hydrogen-Donor:Oxygen Oxidoreductase Polyunsaturated Fatty Acid Biosynthesis, EC 1.14.19.1
   2 ferrocytochrome B5 + 2 H+ + O2 + stearoyl-CoA → 2 ferricytochrome B5 + 2 H2O + oleoyl-CoA  (cytosol)
   Genes: SCD or SCD5
   Evidence: PMID 15907797, 17530838, 18286258 Closed in the default model.

21. 2-Amino-4-Hydroxy-6- (Erythro-1, 2, 3-Trihydroxypropyl) Dihydropteridine Triphosphate Phosphohydrolase (Alkaline Optimum), EC 3.1.3.1
   3 H2O + 6-[(1S,2R)-1,2-dihydroxy-3-triphosphooxypropyl]-7,8-dihydropterin → dihydroneopterin + 2 H+ + 3 Pi  (extracellular)
   Genes: ALPL
   Evidence: PMID 1730777 Closed in the default model.

22. 3, 4-Dihydroxymandelaldehyde:NAD+ Oxidoreductase Tyrosine Metabolism, EC 1.2.1.5
   H2O + NAD+ + 3,4-dihydroxymandelaldehyde → 2 H+ + NADH + 3,4-dihydroxymandelate  (mitochondria)
   Genes: ALDH3B1 or ALDH3A1 or ALDH3B2 or ALDH1A3
   Evidence: PMID 10424772, 11958479, 3466164 Closed in the default model.

23. 3, 4-Dihydroxymandelaldehyde:NADP+ Oxidoreductase Tyrosine Metabolism, EC 1.2.1.5
   H2O + NADP+ + 3,4-dihydroxymandelaldehyde → 2 H+ + NADPH + 3,4-dihydroxymandelate  (mitochondria)
   Genes: ALDH3B1 or ALDH3A1 or ALDH3B2 or ALDH1A3
   Evidence: PMID 11790142, 12604221 Closed in the default model.

24. 3-Methoxy-4-Hydroxyphenylacetaldehyde:NAD+ Oxidoreductase Tyrosine Metabolism, EC 1.2.1.5
   H2O + NAD+ + 3-methoxy-4-hydroxyphenylacetaldehyde → 2 H+ + NADH + homovanillate  (mitochondria)
   Genes: ALDH3B1 or ALDH3A1 or ALDH3B2 or ALDH1A3
   Evidence: PMID 17379813, 18621017 Closed in the default model.

25. 3-Methoxy-4-Hydroxyphenylacetaldehyde:NADP+ Oxidoreductase Tyrosine Metabolism, EC 1.2.1.5
   H2O + NADP+ + 3-methoxy-4-hydroxyphenylacetaldehyde → 2 H+ + NADPH + homovanillate  (mitochondria)
   Genes: ALDH3B1 or ALDH3A1 or ALDH3B2 or ALDH1A3
   Evidence: PMID 1898068 Closed in the default model.

26. 3-Methoxy-4-Hydroxyphenylglycolaldehyde:NAD+ Oxidoreductase Tyrosine Metabolism, EC 1.2.1.5
   H2O + NAD+ + 3-methoxy-4-hydroxyphenylglycolaldehyde → 2 H+ + NADH + vanillylmandelate  (mitochondria)
   Genes: ALDH3B1 or ALDH3A1 or ALDH3B2 or ALDH1A3
   Evidence: PMID 17379813, 18621017 Closed in the default model.

27. 3-Methoxy-4-Hydroxyphenylglycolaldehyde:NADP+ Oxidoreductase Tyrosine Metabolism, EC 1.2.1.5
   H2O + NADP+ + 3-methoxy-4-hydroxyphenylglycolaldehyde → 2 H+ + NADPH + vanillylmandelate  (mitochondria)
   Genes: ALDH3B1 or ALDH3A1 or ALDH3B2 or ALDH1A3
   Evidence: PMID 17379813, 18621017 Closed in the default model.

28. Uroporphyrinogen I Carboxy-Lyase, EC 4.1.1.37
   4 H+ + uroporphyrinogen I ⇌ 4 CO2 + coproporphyrinogen I  (extracellular)
   Genes: UROD
   Evidence: PMID 17360334

29. Sterol O-Acyltransferase, EC 2.3.1.26
   cholesterol + (2E)-hexadecenoyl-CoA → cholesterol-ester-palmn + CoA  (endoplasmic reticulum)
   Genes: SOAT1 or SOAT2
   Evidence: PMID 2760547, 7822296, 9242919

30. Glycerol-3-Phosphate 1-O-Acyltransferase, EC 2.3.1.15
   sn-glycerol-3-phosphate + (2E)-hexadecenoyl-CoA → 1-acylglycerol-3P-palmn + CoA  (cytosol)
   Genes: GPAT3 or GPAT4
   Evidence: PMID 12573444, 17170135, 17389595 Closed in the default model.

31. D-Galactosyl-N-Acetyl-D-Galactosaminyl- (N-Acetylneuraminyl)-D- Galactosyl-D-Glucosylceramide Galactohydrolase, EC 3.2.1.23
   H2O + GM1 → galactose + GM2  (extracellular)
   Genes: GLB1
   Evidence: PMID 12133002, 4475632, 5810070 Closed in the default model.

32. Acyl-CoA Oxidase, EC 1.3.3.6
   butyryl-CoA + ubiquinone → crotonyl-CoA + ubiquinol  (mitochondria)
   Genes: ACOX3 or ACOX1
   Evidence: PMID 17603022, 1774065, 3597357, 6240978, 7876265

33. Long-Chain-Acyl Coenzyme A Dehydrogenase, EC 2.3.1.86
   gamma-linolenoyl-CoA + 4 H+ + 2 malonyl-CoA + 2 NADPH + 2 O2 → 4 CO2 + 2 CoA + dihomo-gamma-linolenoyl-CoA + 2 H2O + 2 NADP+  (endoplasmic reticulum) Closed in the default model.

34. Dihydrolipoyl Dehydrogenase, EC 1.8.1.4
   H+ + H2O2 + thiocyanate → H2O + hypothiocyanite  (extracellular)
   Genes: LPO
   Evidence: PMID 11013238, 9665099 Closed in the default model.

35. RE0936E
   H2O + beta-casomorphin → isoleucine + beta-casomorphin (1-6)  (extracellular)
   Genes: ACE2
   Evidence: PMID 10969042, 11815627 Closed in the default model.

36. RE0937E, EC 3.1.6.2
   H2O + neocasomorphin → isoleucine + neocasomorphin (1-5)  (extracellular)
   Genes: ACE2
   Evidence: PMID 10969042, 11815627 Closed in the default model.

37. RE0938E
   H2O + apelin-13 → phenylalanine + apelin-(1-12)  (extracellular)
   Genes: ACE2
   Evidence: PMID 10969042, 11384769, 11815627 Closed in the default model.

38. Peroxidase, EC 1.11.1.7
   3 H2O2 + 2 Cyanosulfurous Acid Anion → 6 H+ + 2 H2O + 2 sulfite + 2 Cyanate  (extracellular)
   Genes: LPO
   Evidence: PMID 11013238

39. 2',3'-Cyclic-Nucleotide 3'-Phosphodiesterase, EC 3.1.4.37
   H2O + 2,3-cyclic-UMP ⇌ H+ + 3-UMP  (extracellular)
   Genes: CNP
   Evidence: PMID 12225906

40. Chymase, EC 3.4.21.39
   2 H2O + kinetensin → leucine + phenylalanine + kinetensin 1-7  (extracellular)
   Genes: CMA1
   Evidence: PMID 1800960 Closed in the default model.

41. Carboxypeptidase A, EC 3.4.17.1
   H2O + kinetensin → leucine + kinetensin 1-8  (extracellular)
   Genes: CPA1 or CPA2 or CPA5 or CPA6
   Evidence: PMID 1800960 Closed in the default model.

42. Carboxypeptidase A, EC 3.4.17.1
   H2O + neuromedin N → leucine + neuromedin N(1-4)  (extracellular)
   Genes: CPA1 or CPA2 or CPA5 or CPA6
   Evidence: PMID 1309362 Closed in the default model.

43. Peptidyl-Dipeptidase A, EC 3.4.15.1
   H2O + N-acetyl-seryl-aspartyl-lysyl-proline → N-acetyl-seryl-aspartate + lysyl-proline  (extracellular)
   Genes: ACE2 or ACE
   Evidence: PMID 11244003 Closed in the default model.

44. Peroxidase, EC 1.11.1.7
   chloride + H+ + H2O2 ⇌ H2O + hypochlorite  (extracellular)
   Genes: LPO
   Evidence: PMID 10753880

45. Peroxidase, EC 1.11.1.7
   H+ + nitrite + hypochlorite ⇌ H2O + nitryl-chloride  (extracellular)
   Genes: LPO
   Evidence: PMID 9450756

46. Beta-Glucuronidase, EC 3.2.1.31
   H2O + gamma-CEHC-glucuronide ⇌ H+ + glucuronate + gamma-carboxyethyl-hydroxychroman  (extracellular)
   Genes: KL
   Evidence: PMID 10191290

47. Beta-Glucuronidase, EC 3.2.1.31
   H2O + alpha-CEHC-glucuronide → H+ + glucuronate + 3-carboxy-alpha-chromanol  (extracellular)
   Genes: KL
   Evidence: PMID 10191290, 10690708, 11087858, 11818531 Closed in the default model.

48. P-Cresol Sulfate Formation from P-Cresol
   PAPS + P-Cresol → PAP + P-Cresol Sulfate  (cytosol)
   Genes: SULT1A1
   Evidence: PMID 19667173, 22306194

49. Oxaloacetate Decarboxylase
   H+ + OAA → CO2 + pyruvate  (cytosol) Closed in the default model.

50. Transport of De-Fuc Form of Pa6, Lysosomal
   de-Fuc form of PA6 (wo peptide linkage) [cytosol] → de-Fuc form of PA6 (wo peptide linkage) [lysosome] Closed in the default model.

51. 2-Deoxyuridine 5-Diphosphate:Oxidized-Thioredoxin 2-Oxidoreductase, EC 1.17.4.1
   dADP + H2O + oxidized thioredoxin → ADP + thioredoxin  (mitochondria)
   Genes: (RRM2B and TXN2 and RRM1 and RRM2) or (RRM2B and TXN and RRM1 and RRM2)
   Evidence: PMID 5553404, 5671058

52. NADPH:Oxidized-Thioredoxin Oxidoreductase, EC 1.8.1.9
   NADP+ + thioredoxin → H+ + NADPH + oxidized thioredoxin  (mitochondria)
   Genes: TXNRD2 or TXNRD1
   Evidence: PMID 5553404, 5671058

53. 2-Deoxyuridine 5-Diphosphate:Oxidized-Thioredoxin 2-Oxidoreductase, EC 1.17.4.1
   dGDP + H2O + oxidized thioredoxin → GDP + thioredoxin  (mitochondria)
   Genes: (RRM2B and TXN2 and RRM1 and RRM2) or (RRM2B and TXN and RRM1 and RRM2)
   Evidence: PMID 5553404, 5671058